iML1515_trimmed (MathCancer/PhysiCell): Threonine and Lysine Metabolism
Organism: Escherichia coli str. K-12 substr. MG1655
17 reactions and 22 genes.
The model file names no subsystems; reactions are grouped by the subsystem or pathway that their identifiers have in BiGG, VMH, KEGG or MetaCyc, so a group may be only a fragment of its pathway.

reaction | equation | compartment | EC | gene rule | PMID
Succinyl-diaminopimelate desuccinylase | H2O + N-Succinyl-LL-2,6-diaminoheptanedioate => LL-2,6-Diaminoheptanedioate + Succinate | cytosol | 3.5.1.18 | dapE | -
Diaminopimelate epimerase | LL-2,6-Diaminoheptanedioate <=> Meso-2,6-Diaminoheptanedioate | cytosol | 5.1.1.7 | dapF | -
Diaminopimelate decarboxylase | Meso-2,6-Diaminoheptanedioate + H+ => CO2 + L-Lysine | cytosol | 4.1.1.20 | lysA | -
Lysine decarboxylase | H+ + L-Lysine => 1,5-Diaminopentane + CO2 | cytosol | 4.1.1.18 | ldcC or cadA | -
Homoserine kinase | ATP + L-Homoserine => ADP + H+ + O-Phospho-L-homoserine | cytosol | 2.7.1.39 | thrB | -
Threonine synthase | H2O + O-Phospho-L-homoserine => Phosphate + L-Threonine | cytosol | 4.2.3.1 | thrC | -
Threonine aldolase | L-Threonine => Acetaldehyde + Glycine | cytosol | 4.1.2.5, 4.1.2.48 | glyA or ltaE | -
Succinyldiaminopimelate transaminase | 2-Oxoglutarate + N-Succinyl-LL-2,6-diaminoheptanedioate <=> L-Glutamate + N-Succinyl-2-L-amino-6-oxoheptanedioate | cytosol | 2.6.1.17 | argD or puuE or astC or gabT or serC | -
Aspartate kinase | L-Aspartate + ATP <=> 4-Phospho-L-aspartate + ADP | cytosol | 2.7.2.4 | thrA or metL or lysC | -
Aspartate-semialdehyde dehydrogenase | L-Aspartate 4-semialdehyde + NADP+ + Phosphate <=> 4-Phospho-L-aspartate + H+ + NADPH | cytosol | 1.2.1.11 | asd | -
Homoserine dehydrogenase (NADPH) | L-Homoserine + NADP+ <=> L-Aspartate 4-semialdehyde + H+ + NADPH | cytosol | 1.1.1.3 | metL or thrA | -
Dihydrodipicolinate synthase | L-Aspartate 4-semialdehyde + Pyruvate => 2,3-Dihydrodipicolinate + 2 H2O + H+ | cytosol | - | dapA | -
Dihydrodipicolinate reductase (NADPH) | 2,3-Dihydrodipicolinate + H+ + NADPH => NADP+ + 2,3,4,5-Tetrahydrodipicolinate | cytosol | 1.3.1.26 | dapB | -
Tetrahydrodipicolinate succinylase | H2O + Succinyl-CoA + 2,3,4,5-Tetrahydrodipicolinate => CoA + N-Succinyl-2-L-amino-6-oxoheptanedioate | cytosol | 2.3.1.117 | dapD | -
L-allo-Threonine Aldolase | L-Allo-threonine => Acetaldehyde + Glycine | cytosol | - | glyA or ltaE | -
L-allo-threonine dehydrogenase | L-Allo-threonine + NADP+ <=> L-2-Amino-3-oxobutanoate + H+ + NADPH | cytosol | 1.1.1.381 | ydfG | -
L-2-amino-3-oxobutanoate decarboxylation (spontaneous) | L-2-Amino-3-oxobutanoate + H+ => Aminoacetone + CO2 | cytosol | 1.1.1.381 | none (spontaneous) | -

Genes: dapE, dapF, dapB, thrB, argD, puuE, astC, gabT, serC, thrC, dapA, thrA, metL, lysC, asd, lysA, ldcC, cadA, dapD, glyA, ltaE, ydfG